One subsystem of genericHuman2 (SysBioChalmers/LiverCellMetabolismSimulation), a genome-scale metabolic model of Homo sapiens: 41 reactions and 80 genes.

1. HMR_3905, EC 1.1.1.1, 1.1.1.71
   ethanol + NAD+ => acetaldehyde + H+ + NADH  (cytosol)
   Genes: ADHFE1 or ADH6 or PTGR3 or ADH1A or ADH7 or ADH1B or ADH5 or ADH4 or ADH1C

2. HMR_4283, EC 1.2.1.5
   acetaldehyde + H2O + NADP+ => acetate + H+ + NADPH  (cytosol)
   Genes: ALDH3B1 or ALDH3A1 or ALDH3B2 or ALDH1A3

3. HMR_4097, EC 6.2.1.1
   acetate + ATP + CoA => acetyl-CoA + AMP + PPi  (cytosol)
   Genes: ACSS2

4. HMR_4133, EC 6.2.1.1
   acetate + ATP => acetyl adenylate + PPi  (cytosol)
   Genes: ACSS2

5. HMR_4108, EC 6.2.1.1
   acetyl adenylate + CoA => acetyl-CoA + AMP  (cytosol)
   Genes: ACSS2

6. HMR_3907, EC 1.1.1.2
   ethanol + NADP+ => acetaldehyde + H+ + NADPH  (cytosol)
   Genes: AKR1A1

7. HMR_4137, EC 1.2.4.1, 2.3.1.12, 1.8.1.4, 1.2.1.51
   CoA + NAD+ + pyruvate => acetyl-CoA + CO2 + H+ + NADH  (mitochondrion)
   Genes: DLD or PDHX or PDHA1 or DLAT or PDHA2 or PDHB

8. HMR_4281, EC 1.1.1.27
   H+ + NADH + pyruvate <=> L-lactate + NAD+  (compartment p)
   Genes: LDHB or UEVLD or LDHC or LDHAL6A or LDHAL6B

9. HMR_8357, EC 1.2.1.3
   acetaldehyde + H2O + NAD+ => acetate + H+ + NADH  (mitochondrion)
   Genes: ALDH3A2 or ALDH2 or ALDH1B1 or ALDH9A1 or ALDH7A1

10. HMR_4099, EC 6.2.1.1
   acetate + ATP + CoA => acetyl-CoA + AMP + PPi  (mitochondrion)
   Genes: ACSS3 or ACSS1

11. HMR_4355, EC 4.1.2.13
   DHAP + erythrose-4-phosphate => sedoheptulose-1,7-bisphosphate  (cytosol)
   Genes: ALDOC or ALDOB or ALDOA

12. HMR_4360, EC 1.2.1.49
   H2O + methylglyoxal + NADP+ => H+ + NADPH + pyruvate  (cytosol)
   Genes: PTGR3

13. HMR_4388, EC 1.1.1.27
   H+ + NADH + pyruvate <=> L-lactate + NAD+  (cytosol)
   Genes: LDHB or UEVLD or LDHC or LDHAL6A or LDHAL6B

14. HMR_4362, EC 2.7.9.2
   ATP + H2O + pyruvate => AMP + PEP + Pi  (cytosol)

15. HMR_4358, EC 2.7.1.40
   ADP + PEP => ATP + pyruvate  (cytosol)
   Genes: PKM or TMEM54 or PKLR or HCN3

16. HMR_4363, EC 4.2.1.11
   2-phospho-D-glycerate <=> H2O + PEP  (cytosol)
   Genes: ENO1 or ENO3 or ENO2

17. HMR_4365, EC 5.4.2.1, 5.4.2.4
   2-phospho-D-glycerate <=> 3-phospho-D-glycerate  (cytosol)
   Genes: PGAM2 or PGAM1 or BPGM or PGAM4

18. HMR_4368, EC 2.7.2.3
   1,3-bisphospho-D-glycerate + ADP <=> 3-phospho-D-glycerate + ATP  (cytosol)
   Genes: CRISP3 or PGK1 or MIA3 or PGK2

19. HMR_4370, EC 3.6.1.7
   1,3-bisphospho-D-glycerate + H2O => 3-phospho-D-glycerate + Pi  (cytosol)
   Genes: ACYP1 or ACYP2

20. HMR_4371, EC 5.4.2.1, 5.4.2.4
   1,3-bisphospho-D-glycerate => 2,3-bisphospho-D-glycerate  (cytosol)
   Genes: PGAM2 or PGAM1 or BPGM or PGAM4

21. HMR_4372, EC 3.1.3.13
   2,3-bisphospho-D-glycerate + H2O => 3-phospho-D-glycerate + Pi  (cytosol)
   Genes: BPGM

22. HMR_4373, EC 1.2.1.12
   1,3-bisphospho-D-glycerate + H+ + NADH <=> GAP + NAD+ + Pi  (cytosol)
   Genes: GAPDHS or GAPDH or ENSG00000178596

23. HMR_4375, EC 4.1.2.13
   DHAP + GAP <=> fructose-1,6-bisphosphate  (cytosol)
   Genes: ALDOC or ALDOB or ALDOA

24. HMR_4377, EC 3.1.3.11
   fructose-1,6-bisphosphate + H2O => fructose-6-phosphate + Pi  (cytosol)
   Genes: FBP2 or FBP1 Closed in the default model.

25. HMR_4379, EC 2.7.1.11
   ATP + fructose-6-phosphate => ADP + fructose-1,6-bisphosphate  (cytosol)
   Genes: PFKP or PFKL or PFKM or CFAP410

26. HMR_4301, EC 2.7.1.11
   fructose-6-phosphate + UTP => fructose-1,6-bisphosphate + UDP  (cytosol)
   Genes: PFKP or PFKL or PFKM or CFAP410

27. HMR_4381, EC 5.3.1.9
   fructose-6-phosphate <=> glucose-6-phosphate  (cytosol)
   Genes: GPI

28. HMR_4396, EC 5.4.2.2, 5.4.2.5, 5.4.2.6, 5.2.2.2
   glucose-1-phosphate <=> glucose-6-phosphate  (cytosol)
   Genes: PGM1 or PGM5 or PGM2

29. Alpha-D-Glucose 6-Phosphate Ketol-Isomerase, EC 5.3.1.9
   beta-D-glucose-6-phosphate <=> glucose-6-phosphate  (cytosol)
   Genes: GPI

30. Beta-D-Glucose 6-Phosphate Ketol-Isomerase, EC 5.3.1.9
   beta-D-glucose-6-phosphate <=> fructose-6-phosphate  (cytosol)
   Genes: GPI

31. HMR_4391, EC 5.3.1.1
   DHAP <=> GAP  (cytosol)
   Genes: TPI1 or ENSG00000230359

32. HMR_6410, EC 1.2.4.1
   lipoamide + pyruvate => CO2 + S-acetyldihydrolipoamide  (mitochondrion)
   Genes: PDHA1 or PDHA2 or PDHB

33. HMR_6412, EC 2.3.1.12
   CoA + S-acetyldihydrolipoamide => acetyl-CoA + dihydrolipoamide  (mitochondrion)
   Genes: DLAT

34. HMR_7745, EC 5.1.3.3
   beta-D-glucose <=> glucose  (cytosol)
   Genes: GALM

35. HMR_4394, EC 2.7.1.1, 2.7.1.2, 2.7.1.147
   ATP + glucose => ADP + glucose-6-phosphate  (cytosol)
   Genes: GCK or HKDC1 or HK1 or ADPGK or HK2 or HK3

36. HMR_7746, EC 2.7.1.1, 2.7.1.2
   ATP + beta-D-glucose => ADP + beta-D-glucose-6-phosphate  (cytosol)
   Genes: GCK or HKDC1 or HK1 or HK2 or HK3

37. HMR_7747, EC 2.7.1.147
   ADP + beta-D-glucose => AMP + beta-D-glucose-6-phosphate  (cytosol)
   Genes: ADPGK

38. HMR_8360, EC 1.11.1.6
   ethanol + H2O2 => acetaldehyde + 2 H2O  (compartment p)
   Genes: CAT

39. HMR_8757
   ethanol + H+ + NADPH + O2 => acetaldehyde + 2 H2O + NADP+  (cytosol)
   Genes: CYP2E1 Closed in the default model.

40. HMR_4521, EC 3.1.3.9
   glucose-6-phosphate + H2O => glucose + Pi  (endoplasmic reticulum)
   Genes: G6PC1 or G6PC3 or G6PC2

41. HMR_8652, EC 3.1.3.9
   carbamoyl-phosphate + glucose => CO2 + glucose-6-phosphate + NH3  (endoplasmic reticulum)
   Genes: G6PC1 or G6PC3 or G6PC2 Closed in the default model.

Genes: ADHFE1, ADH6, PTGR3, ADH1A, ADH7, ADH1B, ADH5, ADH4, ADH1C, AKR1A1, ACSS2, ACSS3, ACSS1, DLD, PDHX, PDHA1, DLAT, PDHA2, PDHB, LDHB, UEVLD, LDHC, LDHAL6A, LDHAL6B, ALDH3B1, ALDH3A1, ALDH3B2, ALDH1A3, ALDH3A2, ALDH2, ALDH1B1, ALDH9A1, ALDH7A1, PFKP, PFKL, PFKM, CFAP410, ALDOC, ALDOB, ALDOA, PKM, TMEM54, PKLR, HCN3, ENO1, ENO3, ENO2, PGAM2, PGAM1, BPGM, PGAM4, CRISP3, PGK1, MIA3, PGK2, ACYP1, ACYP2, GAPDHS, GAPDH, ENSG00000178596, FBP2, FBP1, GPI, TPI1, ENSG00000230359, GCK, HKDC1, HK1, ADPGK, HK2, HK3, PGM1, PGM5, PGM2, G6PC1, G6PC3, G6PC2, GALM, CAT, CYP2E1

Subsystem: Glycolysis / Gluconeogenesis